One subsystem of Path2Models BMID000000142672, a genome-scale metabolic model of Sinorhizobium meliloti Rm41: 30 reactions and 83 genes.
The model assigns no subsystems; reactions are grouped by the KEGG pathway of their KEGG reaction, so a group may be only a fragment of its pathway. Arrows are two-way because the pipeline did not curate directions.

1. D-fructose-1,6-bisphosphate D-glyceraldehyde-3-phosphate-lyase (glycerone-phosphate-forming), EC 4.1.2.13
   D-fructofuranose 1,6-bisphosphate(4-) ⇌ D-glyceraldehyde 3-phosphate + glycerone phosphate  (intracellular)
   Genes: BN406_02625 or BN406_05800 or BN406_06464 or BN406_06665
   KEGG R01068, R01070

2. ATP:glycerone phosphotransferase, EC 2.7.1.29
   H(+) + ADP + glycerone phosphate ⇌ ATP + glycerone  (intracellular)
   Genes: BN406_05240 or BN406_06358 or BN406_06359 or BN406_06360 or BN406_06361
   KEGG R01011

3. D-Fructose-1,6-bisphosphate 1-phosphohydrolase, EC 3.1.3.11
   H2O + D-fructofuranose 1,6-bisphosphate(4-) ⇌ beta-D-fructofuranose 6-phosphate(2-) + phosphate  (intracellular)
   Genes: BN406_06461
   KEGG R00762, R04780

4. ATP:D-fructose-6-phosphate 1-phosphotransferase, EC 2.7.1.11
   H(+) + D-fructofuranose 1,6-bisphosphate(4-) + ADP ⇌ ATP + beta-D-fructofuranose 6-phosphate(2-)  (intracellular)
   Genes: BN406_06461
   KEGG R00756, R04779

5. 3-Phosphoserine:2-oxoglutarate aminotransferase, EC 2.6.1.52
   2-oxoglutarate + O-phospho-L-serine ⇌ 3-phospho-hydroxypyruvate + L-glutamate  (intracellular)
   Genes: BN406_02588
   KEGG R04173

6. 3-Phospho-D-glycerate:NAD+ 2-oxidoreductase, EC 1.1.1.95
   H(+) + NADH(2-) + 3-phospho-hydroxypyruvate ⇌ 3-phospho-D-glycerate + NAD(+)  (intracellular)
   Genes: BN406_02058 or BN406_02405 or BN406_02587 or BN406_04465 or BN406_06742
   KEGG R01513

7. 2-Phospho-D-glycerate 2,3-phosphomutase, EC 5.4.2.1, 5.4.2.4
   3-phospho-D-glycerate ⇌ 2-phospho-D-glycerate  (intracellular)
   Genes: BN406_00554 or BN406_03295 or BN406_03911 or BN406_04100
   KEGG R01518

8. 2-phospho-D-glycerate hydro-lyase (phosphoenolpyruvate-forming), EC 4.2.1.11
   H2O + phosphoenolpyruvate ⇌ 2-phospho-D-glycerate  (intracellular)
   Genes: BN406_01175
   KEGG R00658

9. (S)-malate:NAD+ oxidoreductase, EC 1.1.1.299, 1.1.1.37, 1.1.1.38
   H(+) + NADH(2-) + oxaloacetate ⇌ NAD(+) + (S)-malate  (intracellular)
   Genes: BN406_02912
   KEGG R00342

10. D-Glycerate:NAD+ 2-oxidoreductase, EC 1.1.1.26, 1.1.1.29, 1.1.1.79, 1.1.1.81
   H(+) + NADH(2-) + 3-hydroxypyruvate ⇌ D-glycerate + NAD(+)  (intracellular)
   Genes: BN406_03090 or BN406_03285 or BN406_04503 or BN406_04755 or BN406_05314
   KEGG R01388

11. Formate:NAD+ oxidoreductase, EC 1.2.1.2
   formate + NAD(+) ⇌ NADH(2-) + CO(2)  (intracellular)
   Genes: BN406_02862 or BN406_02864 or BN406_02866 or BN406_02867 or BN406_05084 or BN406_05085 or BN406_05086 or BN406_05087
   KEGG R00519

12. pyruvate:ferredoxin 2-oxidoreductase (CoA-acetylating), EC 1.2.7.-, 1.2.7.1
   H(+) + CO(2) + reduced ferredoxin + acetyl-CoA(4-) ⇌ CoA + oxidized ferredoxin + pyruvate  (intracellular)
   Genes: BN406_01178 or BN406_01179 or BN406_01180 or BN406_01183 or BN406_02792 or BN406_02904 or BN406_06651 or BN406_06652 or BN406_06654 or BN406_06764 or BN406_06765 or BN406_06766 or BN406_06773
   KEGG R01196

13. ATP:pyruvate,water phosphotransferase, EC 2.7.9.2
   H2O + pyruvate + ATP ⇌ 2 H(+) + AMP + phosphoenolpyruvate + phosphate  (intracellular)
   Genes: BN406_02647
   KEGG R00199

14. phosphate:oxaloacetate carboxy-lyase (adding phosphate;phosphoenolpyruvate-forming), EC 4.1.1.31
   H(+) + oxaloacetate + phosphate ⇌ CO(2) + H2O + phosphoenolpyruvate  (intracellular)
   Genes: BN406_03179
   KEGG R00345

15. formate:NADP+ oxidoreductase, EC 1.2.1.2, 1.2.1.43
   formate + NADP(+) ⇌ CO(2) + NADPH  (intracellular)
   Genes: BN406_02862 or BN406_02864 or BN406_02866 or BN406_02867 or BN406_05084 or BN406_05085 or BN406_05086 or BN406_05087
   KEGG R00134

16. S-(hydroxymethyl)glutathione dehydrogenase, EC 1.-.-.-, 1.1.1.284
   H(+) + NADH(2-) + S-formylglutathionate(1-) ⇌ S-(hydroxymethyl)glutathione(1-) + NAD(+)  (intracellular)
   Genes: BN406_01125 or BN406_06487
   KEGG R06983

17. S-(hydroxymethyl)glutathione synthase, EC 4.4.1.22
   formaldehyde + glutathione ⇌ S-(hydroxymethyl)glutathione(1-)  (intracellular)
   Genes: BN406_06470
   KEGG R06982

18. methanol:NAD+ oxidoreductase, EC 1.1.1.244
   H(+) + NADH(2-) + formaldehyde ⇌ methanol + NAD(+)  (intracellular)
   Genes: BN406_00421 or BN406_03513 or BN406_05126
   KEGG R00605

19. Methanol:oxygen oxidereductase, EC 1.1.3.13
   hydrogen peroxide + formaldehyde ⇌ methanol + dioxygen  (intracellular)
   Genes: BN406_00421 or BN406_03513 or BN406_05126
   KEGG R00608

20. methanol:ferricytochrome-c oxidoreductase, EC 1.1.2.7
   2 H(+) + 2 ferrocytochrome c + formaldehyde ⇌ methanol + 2 ferricytochrome c  (intracellular)
   Genes: BN406_00421 or BN406_03513 or BN406_05126
   KEGG R01146

21. O-phospho-L-serine phosphohydrolase, EC 3.1.3.2, 3.1.3.26, 3.1.3.3, 3.1.3.8
   H2O + O-phospho-L-serine ⇌ L-serine + phosphate  (intracellular)
   Genes: BN406_01941
   KEGG R00582

22. L-Serine:glyoxylate aminotransferase, EC 2.6.1.45
   L-serine + glyoxylate ⇌ glycine + 3-hydroxypyruvate  (intracellular)
   Genes: BN406_03708 or BN406_04551 or BN406_06798 or BN406_00943
   KEGG R00588

23. 5,10-Methylenetetrahydrofolate:glycine hydroxymethyltransferase, EC 2.1.2.1
   (6R)-5,10-methylenetetrahydrofolate + H2O + glycine ⇌ L-serine + (6S)-5,6,7,8-tetrahydrofolate  (intracellular)
   Genes: BN406_00943 or BN406_01281 or BN406_03233 or BN406_03238
   KEGG R00945

24. 5,10-methylenetetrahydromethanopterin:glycine hydroxymethyltransferase, EC 2.1.2.-, 2.1.2.1
   H2O + glycine + 5,10-methylenetetrahydromethanopterin(3-) ⇌ L-serine + 5,6,7,8-tetrahydromethanopterin(3-)  (intracellular)
   Genes: BN406_00943
   KEGG R09099

25. carbon monoxide dehydrogenase/acetyl-CoA synthase (CODH/ACS), EC 1.2.7.4, 1.2.99.2, 2.1.1.245, 2.3.1.-, 2.3.1.169
   H(+) + acetyl-CoA(4-) + 5,6,7,8-tetrahydromethanopterin(3-) ⇌ CoA + 5-methyl-5,6,7,8-tetrahydromethanopterin + carbon monoxide(1+)  (intracellular)
   Genes: BN406_02846 or BN406_02848 or BN406_04918 or BN406_06527 or BN406_06528
   KEGG R09096

26. acetyl-CoA:phosphate acetyltransferase, EC 2.3.1.8
   CoA + acetyl phosphate(2-) ⇌ acetyl-CoA(4-) + phosphate  (intracellular)
   Genes: BN406_04093 or BN406_04904 or BN406_05692
   KEGG R00230

27. Acetate:CoA ligase (AMP-forming), EC 6.2.1.1
   diphosphate(3-) + AMP + acetyl-CoA(4-) ⇌ CoA + acetate + ATP  (intracellular)
   Genes: BN406_02489 or BN406_03122
   KEGG R00235

28. ATP:acetate phosphotransferase, EC 2.7.2.1, 2.7.2.15
   acetyl phosphate(2-) + ADP ⇌ acetate + ATP  (intracellular)
   Genes: BN406_04094 or BN406_05808
   KEGG R00315

29. S-Formylglutathione hydrolase, EC 3.1.2.12
   H2O + S-formylglutathionate(1-) ⇌ H(+) + formate + glutathione  (intracellular)
   Genes: BN406_01122 or BN406_06486
   KEGG R00527

30. Trimethylamine methyltransferase, EC 2.1.1.247, 2.1.1.250
   methyl-CoM(1-) + dimethylaminium ⇌ trimethylamine + coenzyme M  (intracellular)
   Genes: BN406_00474 or BN406_01707 or BN406_02097 or BN406_04542 or BN406_05814
   KEGG R09124

Genes: BN406_02625, BN406_05800, BN406_06464, BN406_06665, BN406_01175, BN406_00554, BN406_03295, BN406_03911, BN406_04100, BN406_06461, BN406_02489, BN406_03122, BN406_02912, BN406_03708, BN406_04551, BN406_06798, BN406_00943, BN406_02058, BN406_02405, BN406_02587, BN406_04465, BN406_06742, BN406_02588, BN406_01941, BN406_01281, BN406_03233, BN406_03238, BN406_03090, BN406_03285, BN406_04503, BN406_04755, BN406_05314, BN406_04093, BN406_04904, BN406_05692, BN406_04094, BN406_05808, BN406_05240, BN406_06358, BN406_06359, BN406_06360, BN406_06361, BN406_02862, BN406_02864, BN406_02866, BN406_02867, BN406_05084, BN406_05085, BN406_05086, BN406_05087, BN406_01122, BN406_06486, BN406_01125, BN406_06487, BN406_06470, BN406_02846, BN406_02848, BN406_04918, BN406_06527, BN406_06528, BN406_00474, BN406_01707, BN406_02097, BN406_04542, BN406_05814, BN406_00421, BN406_03513, BN406_05126, BN406_01178, BN406_01179, BN406_01180, BN406_01183, BN406_02792, BN406_02904, BN406_06651, BN406_06652, BN406_06654, BN406_06764, BN406_06765, BN406_06766, BN406_06773, BN406_03179, BN406_02647

Subsystem: Methane metabolism